One subsystem of Path2Models BMID000000141429, a genome-scale metabolic model of Lactobacillus reuteri (strain DSM 20016): 11 reactions and 15 genes.
The model assigns no subsystems; reactions are grouped by the KEGG pathway of their KEGG reaction, so a group may be only a fragment of its pathway. Arrows are two-way because the pipeline did not curate directions.

reaction | equation | compartment | EC | gene rule | PMID
ATP:thiamine-diphosphate phosphotransferase | Thiamin triphosphate + ADP <-> ATP + Thiamine diphosphate | intracellular | 2.7.4.15, 2.7.6.2 | Lreu_1166 | -
ATP:thiamine diphosphotransferase | H(+) + AMP + Thiamine diphosphate <-> ATP + Thiamine | intracellular | 2.7.6.2 | Lreu_1166 | -
Thiamin-triphosphate phosphohydrolase | Thiamin triphosphate + H2O <-> H(+) + Thiamine diphosphate + phosphate | intracellular | 3.6.1.28 | Lreu_1166 | -
ATP:thiamin-phosphate phosphotransferase | ATP + thiamine(1+) monophosphate(2-) <-> ADP + Thiamine diphosphate | intracellular | 2.7.4.16 | - | -
L-cysteine:[ThiI] sulfurtransferase | L-cysteine zwitterion + [Enzyme]-cysteine <-> L-alanine zwitterion + [Enzyme]-S-sulfanylcysteine | intracellular | 2.8.1.7 | Lreu_0502 or Lreu_0603 or Lreu_0893 | -
R07461 | [Enzyme]-S-sulfanylcysteine + C15813 <-> C15814 | intracellular | - | Lreu_0503 | -
ATP:4-methyl-5-(2-hydroxyethyl)-thiazole 2-phosphotransferase | H(+) + ADP + 4-methyl-5-(2-phosphonatooxyethyl)thiazole(2-) <-> ATP + 5-(2-hydroxyethyl)-4-methylthiazole | intracellular | 2.7.1.50 | Lreu_1013 or MetaCyc_GC7Y_1070_MONOMER | -
ATP:4-amino-2-methyl-5-phosphomethylpyrimidine phosphotransferase | 2-Methyl-4-amino-5-hydroxymethylpyrimidine diphosphate + ADP <-> ATP + 4-amino-2-methyl-5-phosphonatomethylpyrimidine(2-) | intracellular | 2.7.4.7 | Lreu_1014 or Lreu_1271 or MetaCyc_GC7Y_1071_MONOMER or MetaCyc_GC7Y_1332_MONOMER | -
ATP:4-amino-5-hydroxymethyl-2-methylpyrimidine 5-phosphotransferase | H(+) + ADP + 4-amino-2-methyl-5-phosphonatomethylpyrimidine(2-) <-> ATP + 4-amino-5-hydroxymethyl-2-methylpyrimidine | intracellular | 2.7.1.49 | Lreu_1014 or Lreu_1271 or MetaCyc_GC7Y_1332_MONOMER | -
2-methyl-4-amino-5-hydroxymethylpyrimidine-diphosphate:4-methyl-5-(2-phosphoethyl)-thiazole 2-methyl-4-aminopyridine-5-methenyltransferase | H(+) + 2-Methyl-4-amino-5-hydroxymethylpyrimidine diphosphate + 4-methyl-5-(2-phosphonatooxyethyl)thiazole(2-) <-> diphosphate(3-) + thiamine(1+) monophosphate(2-) | intracellular | 2.5.1.3 | Lreu_1015 or MetaCyc_GC7Y_1072_MONOMER | -
1-Deoxy-D-xylulose-5-phosphate pyruvate-lyase (carboxylating) | H(+) + pyruvate + D-glyceraldehyde 3-phosphate <-> CO(2) + 1-deoxy-D-xylulose 5-phosphate(2-) | intracellular | 2.2.1.7 | Lreu_0958 or MetaCyc_GC7Y_1005_MONOMER | -

Subsystem: Thiamine metabolism